A KEGG organism pathway
Organism: Porphyrobacter sp. YT40 (Prokaryotes > Bacteria > Alphaproteobacteria > Porphyrobacter) (part 6 of 7)
Derived from the reference map by orthology, which does not show that the pathway is active here.

## Further reactions
* Tetrahydrofolate <=> 5,10-Methenyltetrahydrofolate. 5'-Phosphoribosylglycinamide + 5,10-Methenyltetrahydrofolate + H2O <=> 5'-Phosphoribosyl-N-formylglycinamide + Tetrahydrofolate (R04326, EC 2.1.2.2). Catalysed by phosphoribosylglycinamide formyltransferase 1: E2E27_08715.
* Folate <=> Tetrahydrofolate. Tetrahydrofolate + 2 NADP+ <=> Folate + 2 NADPH + 2 H+ (R00940, EC 1.5.1.3). Catalysed by dihydrofolate reductase: E2E27_03640.
* Dihydrofolate <=> Folate. Dihydrofolate + NADP+ <=> Folate + NADPH + H+ (R02236, EC 1.5.1.3). Catalysed by dihydrofolate reductase: E2E27_03640.
* Thiosulfate <=> Sulfite. Thiosulfate + Cyanide ion <=> Sulfite + Thiocyanate (R01931, EC 2.8.1.1). Catalysed by thiosulfate/3-mercaptopyruvate sulfurtransferase: E2E27_15435.
* AMP <=> Adenine. AMP + H2O <=> Adenine + D-Ribose 5-phosphate (R00182, EC 3.2.2.4). Catalysed by AMP nucleosidase: E2E27_10195.
* Adenosine <=> Adenine. Adenosine + Orthophosphate <=> Adenine + alpha-D-Ribose 1-phosphate (R01561, EC 2.4.2.1). Catalysed by purine-nucleoside/S-methyl-5'-thioadenosine phosphorylase / adenosine deaminase: pgeF.
* AMP <=> Adenine. AMP + Diphosphate <=> Adenine + 5-Phospho-alpha-D-ribose 1-diphosphate (R00190, EC 2.4.2.7). Catalysed by adenine phosphoribosyltransferase: E2E27_04240.
* ATP <=> AMP. ATP + H2O <=> AMP + Diphosphate (R00087, EC 3.6.1.9). Catalysed by nucleoside triphosphate diphosphatase: mazG.
* ATP <=> 3',5'-Cyclic AMP. ATP <=> 3',5'-Cyclic AMP + Diphosphate (R00089, EC 4.6.1.1). Catalysed by adenylate cyclase: E2E27_16105.
* 3',5'-Cyclic AMP <=> AMP. 3',5'-Cyclic AMP + H2O <=> AMP (R00191, EC 3.1.4.53). Catalysed by 3',5'-cyclic-AMP phosphodiesterase: E2E27_16075.
* dATP <=> dADP. dATP + Pyruvate <=> dADP + Phosphoenolpyruvate (R01138, EC 2.7.1.40). Catalysed by pyruvate kinase: pyk.
* dADP <=> dAMP. ATP + dAMP <=> ADP + dADP (R01547, EC 2.7.4.3). Catalysed by adenylate kinase: E2E27_09590.
* dAMP <=> Deoxyadenosine. dAMP + H2O <=> Deoxyadenosine + Orthophosphate (R02088, EC 3.1.3.5, 3.1.3.89). Catalysed by 5'/3'-nucleotidase: surE; 5'-nucleotidase: E2E27_07430.
* Methanesulfonic acid <=> Sulfite. Methanesulfonic acid + Reduced FMN + Oxygen <=> FMN + Sulfite + H2O + Formaldehyde (R10206, EC 1.14.14.34, 1.14.14.5). Catalysed by FMN reductase: E2E27_16270.
* L-Methionine <=> Methanethiol. L-Methionine + H2O <=> Methanethiol + Ammonia + 2-Oxobutanoate (R00654, EC 4.4.1.11). Catalysed by methionine-gamma-lyase: E2E27_16475.
* L-Methionine <=> L-Methionine S-oxide. L-Methionine + Thioredoxin disulfide + H2O <=> L-Methionine S-oxide + Thioredoxin (R02025, EC 1.8.4.14). Catalysed by L-methionine (R)-S-oxide reductase: E2E27_03270.
* Cob(I)yrinate a,c diamide <=> Adenosyl cobyrinate a,c diamide. Cob(I)yrinate a,c diamide + ATP <=> Adenosyl cobyrinate a,c diamide + Triphosphate (R05220, EC 2.5.1.17). Catalysed by cob(I)alamin adenosyltransferase: E2E27_02445.
* Phytyl diphosphate <=> Geranylgeranyl diphosphate. Geranylgeranyl diphosphate + 3 H+ + 3 NADPH <=> Phytyl diphosphate + 3 NADP+ (R02063, EC 1.3.1.83). Catalysed by geranylgeranyl diphosphate/geranylgeranyl-bacteriochlorophyllide a reductase: E2E27_07290.
* 1-(5'-Phosphoribosyl)-5-amino-4-imidazolecarboxamide <=> 5-Amino-4-imidazolecarboxyamide. 1-(5'-Phosphoribosyl)-5-amino-4-imidazolecarboxamide + Diphosphate <=> 5-Amino-4-imidazolecarboxyamide + 5-Phospho-alpha-D-ribose 1-diphosphate (R04378, EC 2.4.2.7). Catalysed by adenine phosphoribosyltransferase: E2E27_04240.
* all-trans-Neurosporene <=> Chloroxanthin. all-trans-Neurosporene + H2O <=> Chloroxanthin (R07532, EC 4.2.1.131). Catalysed by carotenoid 1,2-hydratase: E2E27_07355.
* Chloroxanthin <=> 3,4-Dihydrospheroidene. Chloroxanthin + S-Adenosyl-L-methionine <=> 3,4-Dihydrospheroidene + S-Adenosyl-L-homocysteine (R07533, EC 2.1.1.210). Catalysed by demethylspheroidene O-methyltransferase: E2E27_07345.
* Chloroxanthin <=> Demethylspheroidene (R07534, EC 1.3.99.27). Catalysed by 1-hydroxycarotenoid 3,4-desaturase: crtI.
* Demethylspheroidene <=> Spheroidene. Demethylspheroidene + S-Adenosyl-L-methionine <=> Spheroidene + S-Adenosyl-L-homocysteine (R07535, EC 2.1.1.210). Catalysed by demethylspheroidene O-methyltransferase: E2E27_07345.
* Spheroidene <=> Hydroxyspheroidene. Spheroidene + H2O <=> Hydroxyspheroidene (R07536, EC 4.2.1.131). Catalysed by carotenoid 1,2-hydratase: E2E27_07355.
* Spheroidenone <=> Hydroxyspheroidenone. Spheroidenone + H2O <=> Hydroxyspheroidenone (R07539, EC 4.2.1.131). Catalysed by carotenoid 1,2-hydratase: E2E27_07355.
* Dimethylallyl diphosphate <=> tRNA containing 6-isopentenyladenosine. Dimethylallyl diphosphate + tRNA adenine <=> Diphosphate + tRNA containing 6-isopentenyladenosine (R01122, EC 2.5.1.75). Catalysed by tRNA dimethylallyltransferase: miaA (E2E27_12485).
* 3-Methyl-2-oxobutanoic acid <=> L-Valine. L-Valine + H2O + NAD+ <=> 3-Methyl-2-oxobutanoic acid + Ammonia + NADH + H+ (R01434, EC 1.4.1.9). Catalysed by leucine dehydrogenase: E2E27_13690.
* 3-Methyl-2-oxobutanoic acid <=> [Dihydrolipoyllysine-residue (2-methylpropanoyl)transferase] S-(2-methylpropanoyl)dihydrolipoyllysine. 3-Methyl-2-oxobutanoic acid + Enzyme N6-(lipoyl)lysine <=> [Dihydrolipoyllysine-residue (2-methylpropanoyl)transferase] S-(2-methylpropanoyl)dihydrolipoyllysine + CO2 (R01701, EC 1.2.4.4). Catalysed by 2-oxoisovalerate dehydrogenase E1 component subunit alpha: E2E27_12910; 2-oxoisovalerate dehydrogenase E1 component subunit beta: E2E27_12905.
* 2-Oxobutanoate <=> 2-(alpha-Hydroxypropyl)thiamine diphosphate. 2-Oxobutanoate + Thiamin diphosphate <=> 2-(alpha-Hydroxypropyl)thiamine diphosphate + CO2 (R10996, EC 1.2.4.4). Catalysed by 2-oxoisovalerate dehydrogenase E1 component subunit alpha: E2E27_12910; 2-oxoisovalerate dehydrogenase E1 component subunit beta: E2E27_12905.
* 2-(alpha-Hydroxypropyl)thiamine diphosphate <=> Enzyme N6-(S-propyldihydrolipoyl)lysine. 2-(alpha-Hydroxypropyl)thiamine diphosphate + Enzyme N6-(lipoyl)lysine <=> Enzyme N6-(S-propyldihydrolipoyl)lysine + Thiamin diphosphate (R10997, EC 1.2.4.4). Catalysed by 2-oxoisovalerate dehydrogenase E1 component subunit alpha: E2E27_12910; 2-oxoisovalerate dehydrogenase E1 component subunit beta: E2E27_12905.
* (S)-3-Methyl-2-oxopentanoic acid <=> L-Isoleucine. L-Isoleucine + NAD+ + H2O <=> (S)-3-Methyl-2-oxopentanoic acid + Ammonia + NADH + H+ (R02196, EC 1.4.1.9). Catalysed by leucine dehydrogenase: E2E27_13690.
* (S)-3-Methyl-2-oxopentanoic acid <=> [Dihydrolipoyllysine-residue (2-methylpropanoyl)transferase] S-(2-methylbutanoyl)dihydrolipoyllysine. (S)-3-Methyl-2-oxopentanoic acid + Enzyme N6-(lipoyl)lysine <=> [Dihydrolipoyllysine-residue (2-methylpropanoyl)transferase] S-(2-methylbutanoyl)dihydrolipoyllysine + CO2 (R04225, EC 1.2.4.4). Catalysed by 2-oxoisovalerate dehydrogenase E1 component subunit alpha: E2E27_12910; 2-oxoisovalerate dehydrogenase E1 component subunit beta: E2E27_12905.
* (S)-2-Methylbutanoyl-CoA <=> [Dihydrolipoyllysine-residue (2-methylpropanoyl)transferase] S-(2-methylbutanoyl)dihydrolipoyllysine. (S)-2-Methylbutanoyl-CoA + Enzyme N6-(dihydrolipoyl)lysine <=> CoA + [Dihydrolipoyllysine-residue (2-methylpropanoyl)transferase] S-(2-methylbutanoyl)dihydrolipoyllysine (R03174, EC 2.3.1.168). Catalysed by 2-oxoisovalerate dehydrogenase E2 component (dihydrolipoyl transacylase): E2E27_12900.
* D-Fructose <=> D-Fructose 6-phosphate. ATP + D-Fructose <=> ADP + D-Fructose 6-phosphate (R00760, EC 2.7.1.4). Catalysed by fructokinase: E2E27_16175.
* D-Fructose 1-phosphate <=> Glycerone phosphate. D-Fructose 1-phosphate <=> Glycerone phosphate + D-Glyceraldehyde (R02568, EC 4.1.2.13). Catalysed by fructose-bisphosphate aldolase, class I: E2E27_12840.
* D-Mannose <=> D-Mannose 6-phosphate. Protein N(pi)-phospho-L-histidine + D-Mannose <=> Protein histidine + D-Mannose 6-phosphate (R02630, EC 2.7.1.191). Catalysed by mannose PTS system EIIA component: E2E27_15040.
* alpha-D-Glucose <=> beta-D-Glucose (R01602, EC 5.1.3.3). Catalysed by aldose 1-epimerase: E2E27_07745, E2E27_08035.
* beta-D-Glucose <=> beta-D-Glucose 6-phosphate. ATP + beta-D-Glucose <=> ADP + beta-D-Glucose 6-phosphate (R01600, EC 2.7.1.2). Catalysed by glucokinase: E2E27_16135.
* CTP <=> CMP. CTP + H2O <=> CMP + Diphosphate (R00515, EC 3.6.1.9, 3.6.1.-). Catalysed by nucleoside triphosphate diphosphatase: mazG; nucleoside triphosphate pyrophosphatase: maf (E2E27_03180), maf (E2E27_14740).
* CMP <=> Cytidine. CMP + H2O <=> Cytidine + Orthophosphate (R00511, EC 3.1.3.5). Catalysed by 5'/3'-nucleotidase: surE.
* Cytidine <=> Uridine. Cytidine + H2O <=> Uridine + Ammonia (R01878, EC 3.5.4.5). Catalysed by cytidine deaminase: E2E27_00215.
* CDP <=> CMP. ATP + CMP <=> ADP + CDP (R00512, EC 2.7.4.25). Catalysed by CMP/dCMP kinase: E2E27_10075.
* dCTP <=> dUTP. dCTP + H2O <=> dUTP + Ammonia (R02325, EC 3.5.4.13). Catalysed by dCTP deaminase: E2E27_05400.
* dUDP <=> dUMP. ATP + dUMP <=> ADP + dUDP (R02098, EC 2.7.4.9). Catalysed by dTMP kinase: tmk.
* L-Serine <=> 5,10-Methylenetetrahydromethanopterin. L-Serine + 5,6,7,8-Tetrahydromethanopterin <=> 5,10-Methylenetetrahydromethanopterin + Glycine + H2O (R09099, EC 2.1.2.1). Catalysed by glycine hydroxymethyltransferase: E2E27_12355.
* N-Acetyl-D-glucosamine <=> N-Acetyl-alpha-D-glucosamine 1-phosphate. N-Acetyl-D-glucosamine + ATP <=> N-Acetyl-alpha-D-glucosamine 1-phosphate + ADP (R08968, EC 2.7.1.162, 2.7.1.-). Catalysed by N-acetylmuramate 1-kinase: E2E27_13045.
* Chitobiose <=> N-Acetyl-D-glucosamine. Chitobiose + H2O <=> 2 N-Acetyl-D-glucosamine (R00022, EC 3.2.1.52). Catalysed by beta-N-acetylhexosaminidase: nagZ (E2E27_15775).
* Uroporphyrinogen I <=> Coproporphyrinogen I. Uroporphyrinogen I <=> Coproporphyrinogen I + 4 CO2 (R04972, EC 4.1.1.37). Catalysed by uroporphyrinogen decarboxylase: E2E27_03190.
* Protoporphyrin <=> Magnesium protoporphyrin. ATP + Protoporphyrin + Magnesium cation + H2O <=> ADP + Orthophosphate + Magnesium protoporphyrin + 2 H+ (R03877, EC 6.6.1.1). Catalysed by magnesium chelatase subunit H: E2E27_07250; magnesium chelatase subunit D: E2E27_07530; magnesium chelatase subunit I: bchI (E2E27_07535).
* Magnesium protoporphyrin <=> Magnesium protoporphyrin monomethyl ester. S-Adenosyl-L-methionine + Magnesium protoporphyrin <=> S-Adenosyl-L-homocysteine + Magnesium protoporphyrin monomethyl ester (R04237, EC 2.1.1.11). Catalysed by magnesium-protoporphyrin O-methyltransferase: E2E27_07240.
* Links NADPH + Magnesium protoporphyrin monomethyl ester and NADP+ + Divinylprotochlorophyllide. Magnesium protoporphyrin monomethyl ester + 3 NADPH + 3 H+ + 3 Oxygen <=> Divinylprotochlorophyllide + 3 NADP+ + 5 H2O (R10068, EC 1.14.13.81). Catalysed by magnesium-protoporphyrin IX monomethyl ester (oxidative) cyclase: acsF (E2E27_07210).
* Divinylprotochlorophyllide <=> Protochlorophyllide. Divinylprotochlorophyllide + 2 H+ <=> Protochlorophyllide (R06271). Catalysed by divinyl protochlorophyllide a 8-vinyl-reductase: bchJ (E2E27_01120).
* Chlorophyllide <=> Chlorophyll a. Chlorophyllide + Phytyl diphosphate <=> Chlorophyll a + Diphosphate (R06284, EC 2.5.1.62). Catalysed by chlorophyll/bacteriochlorophyll a synthase: chlG (E2E27_07280).
* Protochlorophyllide <=> Chlorophyllide. Chlorophyllide + Oxidized ferredoxin + 2 ADP + 2 Orthophosphate <=> Protochlorophyllide + Reduced ferredoxin + 2 ATP + 2 H2O (R06282, EC 1.3.7.7). Catalysed by light-independent protochlorophyllide reductase subunit L: E2E27_07245; light-independent protochlorophyllide reductase subunit N: E2E27_07260; light-independent protochlorophyllide reductase subunit B: E2E27_07255.
* Divinylprotochlorophyllide <=> Protochlorophyllide. Divinylprotochlorophyllide + NADPH + H+ <=> Protochlorophyllide + NADP+ (R06896, EC 1.3.1.75). Catalysed by divinyl chlorophyllide a 8-vinyl-reductase: E2E27_06060.
* Heme <=> Heme O. Heme + H2O + trans,trans-Farnesyl diphosphate <=> Heme O + Diphosphate (R07411, EC 2.5.1.141). Catalysed by heme o synthase: E2E27_14500.
* Heme O <=> Heme A. Heme O + H2O + 2 Acceptor <=> Heme A + 2 Reduced acceptor (R07412, EC 1.17.99.9). Catalysed by heme a synthase: E2E27_03035.
* L-Proline <=> Hydroxyproline. L-Proline + 2-Oxoglutarate + Oxygen <=> Hydroxyproline + Succinate + CO2 (R01252, EC 1.14.11.2). Catalysed by prolyl 4-hydroxylase: E2E27_13700, E2E27_14275.
* Hydroxyproline <=> L-1-Pyrroline-3-hydroxy-5-carboxylate. Hydroxyproline + NAD+ <=> L-1-Pyrroline-3-hydroxy-5-carboxylate + NADH + H+ (R03291, EC 1.5.1.2). Catalysed by pyrroline-5-carboxylate reductase: E2E27_15515.
* Hydroxyproline <=> L-1-Pyrroline-3-hydroxy-5-carboxylate. Hydroxyproline + NADP+ <=> L-1-Pyrroline-3-hydroxy-5-carboxylate + NADPH + H+ (R03293, EC 1.5.1.2). Catalysed by pyrroline-5-carboxylate reductase: E2E27_15515.
* alpha-D-Ribose 1-phosphate <=> D-Ribose 5-phosphate (R01057, EC 5.4.2.2). Catalysed by phosphoglucomutase: E2E27_04445.
* UMP <=> UTP. UTP + H2O <=> UMP + Diphosphate (R00662, EC 3.6.1.9, 3.6.1.-). Catalysed by nucleoside triphosphate diphosphatase: mazG; nucleoside triphosphate pyrophosphatase: maf.
* UMP <=> Uridine. UMP + H2O <=> Uridine + Orthophosphate (R00963, EC 3.1.3.5). Catalysed by 5'/3'-nucleotidase: surE.
* Thiamin diphosphate <=> Thiamin triphosphate. Thiamin diphosphate + ADP <=> Thiamin triphosphate + AMP (R11319, EC 2.7.4.3). Catalysed by adenylate kinase: E2E27_09590.
* Inositol 1-phosphate <=> myo-Inositol. Inositol 1-phosphate + H2O <=> myo-Inositol + Orthophosphate (R01185, EC 3.1.3.25). Catalysed by myo-inositol-1(or 4)-monophosphatase: E2E27_03605, E2E27_12810.
* Menaquinone <=> Menaquinol. Menaquinone + H+ + NADH <=> Menaquinol + NAD+ (R02964, EC 1.6.5.2). Catalysed by NAD(P)H dehydrogenase (quinone): wrbA (E2E27_06200).
* 3,4-Dihydroxybenzoate <=> 4-Carboxy-2-hydroxymuconate semialdehyde. 3,4-Dihydroxybenzoate + Oxygen <=> 4-Carboxy-2-hydroxymuconate semialdehyde (R01632, EC 1.13.11.8). Catalysed by protocatechuate 4,5-dioxygenase, alpha chain: ligA (E2E27_18120); protocatechuate 4,5-dioxygenase, beta chain: E2E27_18125.
* 2-Polyprenyl-6-methoxyphenol <=> 2-Polyprenyl-6-methoxy-1,4-benzoquinone. 2-Polyprenyl-6-methoxyphenol + Oxygen <=> 2-Polyprenyl-6-methoxy-1,4-benzoquinone + H2O (R08773, EC 1.14.13.-). Catalysed by 2-octaprenyl-6-methoxyphenol hydroxylase: E2E27_08455.
* 2-Polyprenyl-6-methoxy-1,4-benzoquinone <=> 2-Polyprenyl-3-methyl-6-methoxy-1,4-benzoquinone. 2-Polyprenyl-6-methoxy-1,4-benzoquinone + S-Adenosyl-L-methionine <=> 2-Polyprenyl-3-methyl-6-methoxy-1,4-benzoquinone + S-Adenosyl-L-homocysteine (R08774). Catalysed by demethylmenaquinone methyltransferase / 2-methoxy-6-polyprenyl-1,4-benzoquinol methylase: E2E27_17655.
* 2-Polyprenyl-3-methyl-6-methoxy-1,4-benzoquinone <=> 2-Polyprenyl-3-methyl-5-hydroxy-6-methoxy-1,4-benzoquinone. 2-Polyprenyl-3-methyl-6-methoxy-1,4-benzoquinone + Reduced acceptor + Oxygen <=> 2-Polyprenyl-3-methyl-5-hydroxy-6-methoxy-1,4-benzoquinone + Acceptor + H2O (R08775, EC 1.14.13.-). Catalysed by 3-demethoxyubiquinol 3-hydroxylase: E2E27_03480.
* Links Ubiquinol and Ubiquinone. 2 Ubiquinol + Oxygen + 4 H+ <=> 2 Ubiquinone + 2 H2O + 4 H+ (R11325, EC 7.1.1.7). Catalysed by cytochrome bd ubiquinol oxidase subunit I: E2E27_08370; cytochrome bd ubiquinol oxidase subunit II: cydB (E2E27_08375).
* meso-2,6-Diaminoheptanedioate <=> UDP-N-acetylmuramoyl-L-alanyl-gamma-D-glutamyl-meso-2,6-diaminopimelate. ATP + UDP-N-acetylmuramoyl-L-alanyl-D-glutamate + meso-2,6-Diaminoheptanedioate <=> ADP + Orthophosphate + UDP-N-acetylmuramoyl-L-alanyl-gamma-D-glutamyl-meso-2,6-diaminopimelate (R02788, EC 6.3.2.13). Catalysed by UDP-N-acetylmuramoyl-L-alanyl-D-glutamate--2,6-diaminopimelate ligase: E2E27_15585.
* UDP-N-acetylmuramoyl-L-alanyl-gamma-D-glutamyl-meso-2,6-diaminopimelate <=> UDP-N-acetylmuramoyl-L-alanyl-D-glutamyl-6-carboxy-L-lysyl-D-alanyl-D-alanine. ATP + UDP-N-acetylmuramoyl-L-alanyl-gamma-D-glutamyl-meso-2,6-diaminopimelate + D-Alanyl-D-alanine <=> ADP + Orthophosphate + UDP-N-acetylmuramoyl-L-alanyl-D-glutamyl-6-carboxy-L-lysyl-D-alanyl-D-alanine (R04617, EC 6.3.2.10). Catalysed by UDP-N-acetylmuramoyl-tripeptide--D-alanyl-D-alanine ligase: E2E27_15580.
* UDP-N-acetylmuramoyl-L-alanyl-D-glutamyl-6-carboxy-L-lysyl-D-alanyl-D-alanine <=> Undecaprenyl-diphospho-N-acetylmuramoyl-L-alanyl-D-glutamyl-meso-2,6-diaminopimeloyl-D-alanyl-D-alanine. UDP-N-acetylmuramoyl-L-alanyl-D-glutamyl-6-carboxy-L-lysyl-D-alanyl-D-alanine + di-trans,poly-cis-Undecaprenyl phosphate <=> UMP + Undecaprenyl-diphospho-N-acetylmuramoyl-L-alanyl-D-glutamyl-meso-2,6-diaminopimeloyl-D-alanyl-D-alanine (R05630, EC 2.7.8.13). Catalysed by phospho-N-acetylmuramoyl-pentapeptide-transferase: E2E27_15575.
* Undecaprenyl-diphospho-N-acetylmuramoyl-L-alanyl-D-glutamyl-meso-2,6-diaminopimeloyl-D-alanyl-D-alanine <=> Undecaprenyl-diphospho-N-acetylmuramoyl-(N-acetylglucosamine)-L-alanyl-D-glutamyl-meso-2,6-diaminopimeloyl-D-alanyl-D-alanine. Undecaprenyl-diphospho-N-acetylmuramoyl-L-alanyl-D-glutamyl-meso-2,6-diaminopimeloyl-D-alanyl-D-alanine + UDP-N-acetyl-alpha-D-glucosamine <=> Undecaprenyl-diphospho-N-acetylmuramoyl-(N-acetylglucosamine)-L-alanyl-D-glutamyl-meso-2,6-diaminopimeloyl-D-alanyl-D-alanine + UDP (R05032, EC 2.4.1.227). Catalysed by UDP-N-acetylglucosamine--N-acetylmuramyl-(pentapeptide) pyrophosphoryl-undecaprenol N-acetylglucosamine transferase: murG (E2E27_15560).
* UDP-glucose <=> D-Glucose 1-phosphate. UDP-glucose + H2O <=> UMP + D-Glucose 1-phosphate (R00287, EC 3.6.1.9). Catalysed by nucleoside triphosphate diphosphatase: mazG.
* Sucrose <=> D-Glucose + D-Fructose. Sucrose + H2O <=> D-Fructose + D-Glucose (R00801, EC 3.2.1.20). Catalysed by alpha-glucosidase: E2E27_07175, E2E27_07195.
* D-Glucose <=> Sucrose. D-Glucose + Levan <=> Sucrose + Levan (R05140, EC 2.4.1.10). Catalysed by levansucrase: E2E27_16180.
* UDP-glucose <=> alpha,alpha'-Trehalose 6-phosphate. UDP-glucose + alpha-D-Glucose 6-phosphate <=> UDP + alpha,alpha'-Trehalose 6-phosphate (R02737, EC 2.4.1.15). Catalysed by trehalose 6-phosphate synthase: E2E27_13440.
* alpha,alpha'-Trehalose 6-phosphate <=> alpha,alpha-Trehalose. alpha,alpha'-Trehalose 6-phosphate + H2O <=> alpha,alpha-Trehalose + Orthophosphate (R02778, EC 3.1.3.12). Catalysed by trehalose 6-phosphate phosphatase: otsB (E2E27_13450).
* Cellobiose <=> D-Glucose. Cellobiose + H2O <=> 2 D-Glucose (R00306, EC 3.2.1.21). Catalysed by beta-glucosidase: E2E27_07720, E2E27_07725, E2E27_07790, E2E27_09205, bglX.
* Cellulose <=> Cellodextrin. Cellulose + H2O <=> Cellulose + Cellodextrin (R11307, EC 3.2.1.4). Catalysed by endoglucanase: E2E27_07785.
* Cellodextrin <=> Cellobiose. Cellodextrin + (n-2) H2O <=> (n-2) D-Glucose + Cellobiose (R02887, EC 3.2.1.21). Catalysed by beta-glucosidase: E2E27_07720, E2E27_07725, E2E27_07790, E2E27_09205, bglX.
* Cellodextrin <=> Cellobiose (R11308, EC 3.2.1.4). Catalysed by endoglucanase: E2E27_07785.
* beta-D-Glucoside <=> D-Glucose. beta-D-Glucoside + H2O <=> D-Glucose + ROH (R03527, EC 3.2.1.21). Catalysed by beta-glucosidase: E2E27_07720, E2E27_07725, E2E27_07790, E2E27_09205, bglX.
* O-Succinyl-L-homoserine <=> L-Homocysteine. O-Succinyl-L-homoserine + Hydrogen sulfide <=> L-Homocysteine + Succinate (R01288, EC 2.5.1.-). Catalysed by O-succinylhomoserine sulfhydrylase: E2E27_09395.
* (Indol-3-yl)acetamide <=> Indole-3-acetate. (Indol-3-yl)acetamide + H2O <=> Indole-3-acetate + Ammonia (R03096, EC 3.5.1.4). Catalysed by amidase: E2E27_06850, E2E27_09645.
* 3-Indoleacetonitrile <=> Indole-3-acetate. 3-Indoleacetonitrile + 2 H2O <=> Indole-3-acetate + Ammonia (R03093, EC 3.5.5.1). Catalysed by nitrilase: E2E27_10135.
* L-Formylkynurenine <=> Formylanthranilate. L-Formylkynurenine + H2O <=> Formylanthranilate + L-Alanine (R03936, EC 3.7.1.3). Catalysed by kynureninase: kynU.
* Anthranilate <=> L-Kynurenine. L-Kynurenine + H2O <=> Anthranilate + L-Alanine (R00987, EC 3.7.1.3). Catalysed by kynureninase: kynU.
* 3-Hydroxyanthranilate <=> Cinnavalininate. 2 3-Hydroxyanthranilate + 4 Oxygen <=> Cinnavalininate + 2 Superoxide + 2 Hydrogen peroxide + 2 H+ (R02670, EC 1.11.1.21, 1.11.1.6). Catalysed by catalase: E2E27_08095; catalase-peroxidase: katG.
* Nicotinate D-ribonucleotide <=> Deamino-NAD+. Deamino-NAD+ + H2O <=> AMP + Nicotinate D-ribonucleotide (R03004, EC 3.6.1.22, 3.6.1.9). Catalysed by NAD+ diphosphatase: nudC (E2E27_09030); nucleoside triphosphate diphosphatase: mazG.
* Nicotinate D-ribonucleotide <=> Nicotinate D-ribonucleoside. Nicotinate D-ribonucleotide + H2O <=> Nicotinate D-ribonucleoside + Orthophosphate (R03346, EC 3.1.3.5). Catalysed by 5'/3'-nucleotidase: surE.
* NAD+ <=> NADP+. ATP + NAD+ <=> ADP + NADP+ (R00104, EC 2.7.1.23). Catalysed by NAD+ kinase: E2E27_12980.
* NAD+ <=> Nicotinamide. NAD+ + Histone N6-acetyl-L-lysine + H2O <=> Nicotinamide + Histone-L-lysine + O-Acetyl-ADP-ribose + H+ (R10633, EC 2.3.1.286). Catalysed by NAD-dependent protein deacetylase/lipoamidase: E2E27_00020.
* NAD+ <=> Nicotinamide. NAD+ + Protein N6-acetyl-L-lysine + H2O <=> Nicotinamide + Protein lysine + O-Acetyl-ADP-ribose + H+ (R10634, EC 2.3.1.286). Catalysed by NAD-dependent protein deacetylase/lipoamidase: E2E27_00020.
* NAD+ <=> NADP+. NADPH + NAD+ + H+ <=> NADP+ + NADH + H+ (R13176, EC 7.1.1.1). Catalysed by proton-translocating NAD(P)+ transhydrogenase subunit alpha: E2E27_14875, E2E27_14890; proton-translocating NAD(P)+ transhydrogenase subunit beta: E2E27_14870.
* dGDP <=> dGTP. dGTP + Pyruvate <=> dGDP + Phosphoenolpyruvate (R01858, EC 2.7.1.40). Catalysed by pyruvate kinase: pyk.
* dGDP <=> dGMP. ATP + dGMP <=> ADP + dGDP (R02090, EC 2.7.4.8). Catalysed by guanylate kinase: E2E27_16610.
* dCDP <=> dCMP. ATP + dCMP <=> ADP + dCDP (R01665, EC 2.7.4.25). Catalysed by CMP/dCMP kinase: E2E27_10075.
* 4-Methyl-2-oxopentanoate <=> L-Leucine. L-Leucine + H2O + NAD+ <=> 4-Methyl-2-oxopentanoate + Ammonia + NADH + H+ (R01088, EC 1.4.1.9). Catalysed by leucine dehydrogenase: E2E27_13690.
* Links Enzyme N6-(lipoyl)lysine + 4-Methyl-2-oxopentanoate and [Dihydrolipoyllysine-residue (2-methylpropanoyl)transferase] S-(3-methylbutanoyl)dihydrolipoyllysine. 4-Methyl-2-oxopentanoate + Enzyme N6-(lipoyl)lysine <=> [Dihydrolipoyllysine-residue (2-methylpropanoyl)transferase] S-(3-methylbutanoyl)dihydrolipoyllysine + CO2 (R01702, EC 1.2.4.4). Catalysed by 2-oxoisovalerate dehydrogenase E1 component subunit alpha: E2E27_12910; 2-oxoisovalerate dehydrogenase E1 component subunit beta: E2E27_12905.
* GDP-mannose <=> GDP-D-mannuronate. GDP-mannose + H2O + 2 NAD+ <=> GDP-D-mannuronate + 2 NADH + 2 H+ (R00880, EC 1.1.1.132). Catalysed by GDP-mannose 6-dehydrogenase: E2E27_01460.
* 1,4-beta-D-Mannan <=> D-Mannose. 1,4-beta-D-Mannan + (n-1) H2O <=> n D-Mannose (R01332, EC 3.2.1.78). Catalysed by mannan endo-1,4-beta-mannosidase: E2E27_07750.
* L-Alanine <=> Pyruvate. L-Alanine + NAD+ + H2O <=> Pyruvate + Ammonia + NADH + H+ (R00396, EC 1.4.1.1). Catalysed by alanine dehydrogenase: ald (E2E27_02740).
* L-Alanine <=> D-Alanine (R00401, EC 5.1.1.1). Catalysed by alanine racemase: alr (E2E27_11350).
* 4-Guanidinobutanamide <=> 4-Guanidinobutanoate. 4-Guanidinobutanamide + H2O <=> 4-Guanidinobutanoate + Ammonia (R03180, EC 3.5.1.4). Catalysed by amidase: E2E27_06850, E2E27_09645.
* Indole <=> L-Tryptophan. L-Serine + Indole <=> L-Tryptophan + H2O (R00674, EC 4.2.1.20). Catalysed by tryptophan synthase alpha chain: E2E27_09970; tryptophan synthase beta chain: trpB.
* Pyridoxal phosphate <=> Pyridoxamine phosphate. Pyridoxamine phosphate + H2O + Oxygen <=> Pyridoxal phosphate + Ammonia + Hydrogen peroxide (R00277, EC 1.4.3.5). Catalysed by pyridoxamine 5'-phosphate oxidase: pdxH, E2E27_14265.
* D-Gluconic acid <=> D-Glucono-1,5-lactone. D-Glucono-1,5-lactone + H2O <=> D-Gluconic acid (R01519, EC 3.1.1.17). Catalysed by gluconolactonase: E2E27_06165.
* 2-Dehydro-3-deoxy-D-gluconate <=> (4S)-4,6-Dihydroxy-2,5-dioxohexanoate. 2-Dehydro-3-deoxy-D-gluconate + NAD+ <=> (4S)-4,6-Dihydroxy-2,5-dioxohexanoate + NADH + H+ (R01542, EC 1.1.1.127). Catalysed by 2-dehydro-3-deoxy-D-gluconate 5-dehydrogenase: kduD (E2E27_02590).
* O-Phospho-L-serine <=> L-Cysteine. O-Phospho-L-serine + Hydrogen sulfide <=> L-Cysteine + Orthophosphate (R07274, EC 2.5.1.47). Catalysed by cysteine synthase: cysK, E2E27_15620.
* Thymidine <=> dTMP. ATP + Thymidine <=> ADP + dTMP (R01567, EC 2.7.1.21). Catalysed by thymidine kinase: E2E27_07950.
* dTTP <=> dTMP. dTTP + H2O <=> dTMP + Diphosphate (R11323, EC 3.6.1.9, 3.6.1.-). Catalysed by nucleoside triphosphate diphosphatase: mazG; nucleoside triphosphate pyrophosphatase: maf.
* Thymidine <=> dTMP. dTMP + H2O <=> Thymidine + Orthophosphate (R01569, EC 3.1.3.5, 3.1.3.89). Catalysed by 5'/3'-nucleotidase: surE; 5'-nucleotidase: E2E27_07430.
* Pimeloyl-CoA <=> 6-Carboxyhex-2-enoyl-CoA. Pimeloyl-CoA + NAD+ <=> 6-Carboxyhex-2-enoyl-CoA + NADH + H+ (R05311, EC 1.3.1.62). Catalysed by pimeloyl-CoA dehydrogenase large subunit: E2E27_16225; pimeloyl-CoA dehydrogenase small subunit: E2E27_16220.
* 3-Oxopimeloyl-CoA <=> Glutaryl-CoA. 3-Oxopimeloyl-CoA + CoA <=> Glutaryl-CoA + Acetyl-CoA (R05586, EC 2.3.1.16). Catalysed by acetyl-CoA acyltransferase: E2E27_10290, E2E27_15890.
* Biotin <=> Biotinyl-5'-AMP. ATP + Biotin <=> Diphosphate + Biotinyl-5'-AMP (R01074, EC 6.3.4.15). Catalysed by BirA family transcriptional regulator, biotin operon repressor / biotin---[acetyl-CoA-carboxylase] ligase: E2E27_10955.
* Biotinyl-5'-AMP <=> Holo-[carboxylase]. Biotinyl-5'-AMP + Apo-[carboxylase] <=> AMP + Holo-[carboxylase] (R05145, EC 6.3.4.15). Catalysed by BirA family transcriptional regulator, biotin operon repressor / biotin---[acetyl-CoA-carboxylase] ligase: E2E27_10955.
* Urea <=> Urea-1-carboxylate. ATP + Urea + HCO3- <=> ADP + Orthophosphate + Urea-1-carboxylate (R00774, EC 6.3.4.6). Catalysed by urea/guanidine carboxylase: uca (E2E27_08295).
* Urea-1-carboxylate <=> CO2. Urea-1-carboxylate + H2O <=> 2 CO2 + 2 Ammonia (R00005, EC 3.5.1.54). Catalysed by allophanate hydrolase: atzF (E2E27_08300).
* HCO3- <=> CO2. HCO3- + H+ <=> CO2 + H2O (R10092, EC 4.2.1.1). Catalysed by carbonic anhydrase: E2E27_09240.
* Maltose <=> D-Glucose. Maltose + H2O <=> 2 D-Glucose (R00028, EC 3.2.1.20). Catalysed by alpha-glucosidase: E2E27_07175, E2E27_07195.
* Maltose <=> D-Glucose. Amylose + n D-Glucose <=> n Maltose (R05196, EC 2.4.1.25). Catalysed by 4-alpha-glucanotransferase: malQ.
* Tetrahydrobiopterin <=> 4a-Hydroxytetrahydrobiopterin. L-Phenylalanine + Tetrahydrobiopterin + Oxygen <=> L-Tyrosine + 4a-Hydroxytetrahydrobiopterin (R07211, EC 1.14.16.1). Catalysed by phenylalanine-4-hydroxylase: E2E27_01905.
* 4a-Hydroxytetrahydrobiopterin <=> Dihydrobiopterin. 4a-Hydroxytetrahydrobiopterin <=> Dihydrobiopterin + H2O (R04734, EC 4.2.1.96). Catalysed by 4a-hydroxytetrahydrobiopterin dehydratase: E2E27_15645.
* Tetrahydrobiopterin <=> 7,8-Dihydrobiopterin. Tetrahydrobiopterin + NADP+ <=> 7,8-Dihydrobiopterin + NADPH + H+ (R11765, EC 1.5.1.3). Catalysed by dihydrofolate reductase: E2E27_03640.
* Naringenin <=> Naringenin 7-O-beta-D-glucoside. Naringenin 7-O-beta-D-glucoside + H2O <=> Naringenin + beta-D-Glucose (R13081, EC 3.2.1.21). Catalysed by beta-glucosidase: E2E27_07720, E2E27_07725, E2E27_07790, E2E27_09205, bglX.
* 1-Hydroxy-1,2-dihydrolycopene <=> 3,4-Dihydroanhydrorhodovibrin. 1-Hydroxy-1,2-dihydrolycopene + S-Adenosyl-L-methionine <=> 3,4-Dihydroanhydrorhodovibrin + S-Adenosyl-L-homocysteine (R07527, EC 2.1.1.210). Catalysed by demethylspheroidene O-methyltransferase: E2E27_07345.
* 3,4-Dihydroanhydrorhodovibrin <=> 3',4'-Dihydrorhodovibrin. 3,4-Dihydroanhydrorhodovibrin + H2O <=> 3',4'-Dihydrorhodovibrin (R07528, EC 4.2.1.131). Catalysed by carotenoid 1,2-hydratase: E2E27_07355.
* 3',4'-Dihydrorhodovibrin <=> 3,4,3',4'-Tetrahydrospirilloxanthin. 3',4'-Dihydrorhodovibrin + S-Adenosyl-L-methionine <=> 3,4,3',4'-Tetrahydrospirilloxanthin + S-Adenosyl-L-homocysteine (R07529, EC 2.1.1.210). Catalysed by demethylspheroidene O-methyltransferase: E2E27_07345.
* (S)-4-Hydroxymandelonitrile <=> Dhurrin. Dhurrin + H2O <=> (S)-4-Hydroxymandelonitrile + beta-D-Glucose (R10035, EC 3.2.1.21). Catalysed by beta-glucosidase: E2E27_07720, E2E27_07725, E2E27_07790, E2E27_09205, bglX.
* 3-Dehydrosphinganine <=> Oxidized ceramide. 3-Dehydrosphinganine + Acyl-CoA <=> Oxidized ceramide + CoA (R13552, EC 2.3.1.-). Catalysed by bacterial ceramide synthase: E2E27_00675.
* Reduced FMN <=> FMN. Reduced FMN + NADP+ <=> FMN + NADPH + H+ (R05706, EC 1.5.1.38). Catalysed by FMN reductase: E2E27_16270.
* S-(Hydroxymethyl)glutathione <=> S-Formylglutathione. S-(Hydroxymethyl)glutathione + NAD+ <=> S-Formylglutathione + NADH + H+ (R06983, EC 1.1.1.284). Catalysed by S-(hydroxymethyl)glutathione dehydrogenase / alcohol dehydrogenase: E2E27_00425, E2E27_16655.
* S-Formylglutathione <=> Formate. S-Formylglutathione + H2O <=> Formate + Glutathione (R00527, EC 3.1.2.12). Catalysed by S-formylglutathione hydrolase: fghA (E2E27_00430).
* Molybdoenzyme molybdenum cofactor <=> Guanylyl molybdenum cofactor. Molybdoenzyme molybdenum cofactor + GTP <=> Guanylyl molybdenum cofactor + Diphosphate (R11581, EC 2.7.7.77). Catalysed by molybdenum cofactor guanylyltransferase: E2E27_02125.
* Molybdoenzyme molybdenum cofactor <=> Cytidylyl molybdenum cofactor. Molybdoenzyme molybdenum cofactor + CTP <=> Cytidylyl molybdenum cofactor + Diphosphate (R11582, EC 2.7.7.76). Catalysed by molybdenum cofactor cytidylyltransferase: E2E27_13995, E2E27_18075.
* 5-Oxoproline <=> L-Glutamate. ATP + 5-Oxoproline + 2 H2O <=> ADP + Orthophosphate + L-Glutamate (R00251, EC 3.5.2.9). Catalysed by 5-oxoprolinase (ATP-hydrolysing): E2E27_16445.
* Propanoate <=> Propanoyl-CoA. ATP + Propanoate + CoA <=> AMP + Diphosphate + Propanoyl-CoA (R00925, EC 6.2.1.1). Catalysed by acetyl-CoA synthetase: acs.
* myo-Inositol 4-phosphate <=> myo-Inositol. myo-Inositol 4-phosphate + H2O <=> myo-Inositol + Orthophosphate (R01186, EC 3.1.3.25). Catalysed by myo-inositol-1(or 4)-monophosphatase: E2E27_03605, E2E27_12810.
* Agmatine <=> N-Carbamoylputrescine. Agmatine + H2O <=> N-Carbamoylputrescine + Ammonia (R01416, EC 3.5.3.12). Catalysed by agmatine deiminase: E2E27_02950.
* N-Carbamoylputrescine <=> Putrescine. N-Carbamoylputrescine + H2O <=> Putrescine + CO2 + Ammonia (R01152, EC 3.5.1.53). Catalysed by N-carbamoylputrescine amidase: aguB (E2E27_01345).
* Agmatine <=> N1-[(S)-3-amino-3-carboxypropyl]agmatine. N1-[(S)-3-amino-3-carboxypropyl]agmatine + NADP+ + H2O <=> Agmatine + L-Aspartate 4-semialdehyde + NADPH + H+ (R13291, EC 1.5.1.55). Catalysed by carboxyaminopropylagmatine dehydrogenase: E2E27_13380.

The pathway described above: Metabolic pathways - Porphyrobacter sp. YT40
KEGG pathway pot01100
